Phenylalanine, tyrosine and tryptophan biosynthesis - Legionella pneumophila subsp. pneumophila ATCC 43290 (serogroup 12)
KEGG pathway lpe00400
Organism: Legionella pneumophila subsp. pneumophila ATCC 43290 (serogroup 12) (Prokaryotes > Bacteria > other Gammaproteobacteria > Legionella)
Projected from a reference pathway through KEGG orthologs, so not all of it need apply to this organism.
Class: Metabolism > Amino acid metabolism

[Shikimate pathway, phosphoenolpyruvate + erythrose-4P => chorismate (module M00022, complete in this genome)]
1. Phosphoenolpyruvate + D-Erythrose 4-phosphate => 2-Dehydro-3-deoxy-D-arabino-heptonate 7-phosphate. Phosphoenolpyruvate + D-Erythrose 4-phosphate + H2O <=> 2-Dehydro-3-deoxy-D-arabino-heptonate 7-phosphate + Orthophosphate (R01826, EC 2.5.1.54). Catalysed by 3-deoxy-7-phosphoheptulonate synthase: lp12_0064, lp12_1968, lp12_2523.
2. 2-Dehydro-3-deoxy-D-arabino-heptonate 7-phosphate => 3-Dehydroquinate. 2-Dehydro-3-deoxy-D-arabino-heptonate 7-phosphate <=> 3-Dehydroquinate + Orthophosphate (R03083, EC 4.2.3.4). Catalysed by 3-dehydroquinate synthase: lp12_0955.
3. 3-Dehydroquinate <=> 3-Dehydroshikimate. 3-Dehydroquinate <=> 3-Dehydroshikimate + H2O (R03084, EC 4.2.1.10). Catalysed by 3-dehydroquinate dehydratase II: lp12_0467.
4. 3-Dehydroshikimate <=> Shikimate. Shikimate + NADP+ <=> 3-Dehydroshikimate + NADPH + H+ (R02413, EC 1.1.1.25). Catalysed by shikimate dehydrogenase: lp12_2798.
5. Shikimate => Shikimate 3-phosphate. ATP + Shikimate <=> ADP + Shikimate 3-phosphate (R02412, EC 2.7.1.71). Catalysed by shikimate kinase: lp12_0954.
6. Shikimate 3-phosphate <=> 5-O-(1-Carboxyvinyl)-3-phosphoshikimate. Phosphoenolpyruvate + Shikimate 3-phosphate <=> Orthophosphate + 5-O-(1-Carboxyvinyl)-3-phosphoshikimate (R03460, EC 2.5.1.19). Catalysed by 3-phosphoshikimate 1-carboxyvinyltransferase: lp12_1357.
7. 5-O-(1-Carboxyvinyl)-3-phosphoshikimate => Chorismate. 5-O-(1-Carboxyvinyl)-3-phosphoshikimate <=> Chorismate + Orthophosphate (R01714, EC 4.2.3.5). Catalysed by chorismate synthase: lp12_2295.

[Tryptophan biosynthesis, chorismate => tryptophan (module M00023, complete in this genome)]
1. Chorismate => Anthranilate. Chorismate + Ammonia <=> Anthranilate + Pyruvate + H2O (R00985, EC 4.1.3.27). Catalysed by anthranilate synthase component II: lp12_0857; anthranilate synthase: lp12_1672. Alternatively: Chorismate + L-Glutamine <=> Anthranilate + Pyruvate + L-Glutamate (R00986, EC 4.1.3.27). Catalysed by anthranilate synthase component II: lp12_0857; anthranilate synthase: lp12_1672.
2. Anthranilate <=> N-(5-Phospho-D-ribosyl)anthranilate. N-(5-Phospho-D-ribosyl)anthranilate + Diphosphate <=> Anthranilate + 5-Phospho-alpha-D-ribose 1-diphosphate (R01073, EC 2.4.2.18). Catalysed by anthranilate phosphoribosyltransferase: lp12_0856.
3. N-(5-Phospho-D-ribosyl)anthranilate <=> 1-(2-Carboxyphenylamino)-1-deoxy-D-ribulose 5-phosphate (R03509, EC 5.3.1.24). Catalysed by phosphoribosylanthranilate isomerase: lp12_1241.
4. 1-(2-Carboxyphenylamino)-1-deoxy-D-ribulose 5-phosphate <=> Indoleglycerol phosphate. 1-(2-Carboxyphenylamino)-1-deoxy-D-ribulose 5-phosphate <=> Indoleglycerol phosphate + CO2 + H2O (R03508, EC 4.1.1.48). Catalysed by indole-3-glycerol phosphate synthase: lp12_0855.
5. Indoleglycerol phosphate <=> L-Tryptophan. L-Serine + Indoleglycerol phosphate <=> L-Tryptophan + D-Glyceraldehyde 3-phosphate + H2O (R02722, EC 4.2.1.20). Catalysed by tryptophan synthase alpha chain: lp12_1243; tryptophan synthase beta chain: lp12_1242.

[Further reactions]
Prephenate => Phenylpyruvate. Prephenate <=> Phenylpyruvate + H2O + CO2 (R01373, EC 4.2.1.51). Catalysed by prephenate dehydratase: lp12_2524.
Phenylpyruvate <=> L-Phenylalanine. L-Phenylalanine + 2-Oxoglutarate <=> Phenylpyruvate + L-Glutamate (R00694, EC 2.6.1.1, 2.6.1.9). Catalysed by aspartate aminotransferase: lp12_0071, lp12_2525; histidinol-phosphate aminotransferase: lp12_1179, lp12_1938.
3-(4-Hydroxyphenyl)pyruvate <=> L-Tyrosine. L-Tyrosine + 2-Oxoglutarate <=> 3-(4-Hydroxyphenyl)pyruvate + L-Glutamate (R00734, EC 2.6.1.1, 2.6.1.9). Catalysed by aspartate aminotransferase: lp12_0071, lp12_2525; histidinol-phosphate aminotransferase: lp12_1179, lp12_1938.
L-Arogenate => L-Phenylalanine. L-Arogenate <=> L-Phenylalanine + H2O + CO2 (R00691, EC 4.2.1.51). Catalysed by prephenate dehydratase: lp12_2524.
Indoleglycerol phosphate <=> Indole. Indoleglycerol phosphate <=> Indole + D-Glyceraldehyde 3-phosphate (R02340, EC 4.2.1.20). Catalysed by tryptophan synthase alpha chain: lp12_1243; tryptophan synthase beta chain: lp12_1242.
Indole => L-Tryptophan. L-Serine + Indole <=> L-Tryptophan + H2O (R00674, EC 4.2.1.20). Catalysed by tryptophan synthase alpha chain: lp12_1243; tryptophan synthase beta chain: lp12_1242.
L-Phenylalanine => L-Tyrosine. Tetrahydrobiopterin + L-Phenylalanine + Oxygen <=> Dihydrobiopterin + L-Tyrosine + H2O (R01795, EC 1.14.16.1). Catalysed by phenylalanine-4-hydroxylase: lp12_2640.

[Modules complete in this genome]
Shikimate pathway, phosphoenolpyruvate + erythrose-4P => chorismate (M00022)
Tryptophan biosynthesis, chorismate => tryptophan (M00023)
